One subsystem of 1841868.3 (emmamglass/ProbioticsAndWomensHealth), a genome-scale metabolic model of Provencibacterium massiliense: 14 reactions and 18 genes.
The model file names no subsystems; reactions are grouped by the subsystem or pathway that their identifiers have in BiGG, VMH, KEGG or MetaCyc, so a group may be only a fragment of its pathway.
The model names genes by KEGG entries, such as fva:FV113G1_29670. These are probably homologs, not this organism's own genes.

1. CoA:apo-[acyl-carrier-protein] pantetheinephosphotransferase, EC 2.7.8.-, 2.7.8.7
   apo-ACP + CoA <-> Adenosine 3-5-bisphosphate + ACP  (cytosol)
   Genes: fva:FV113G1_29670

2. ATP:pantothenate 4'-phosphotransferase, EC 2.7.1.33, 2.7.1.34
   Pantetheine + ATP <-> Phosphopantetheine + ADP + H+  (cytosol)
   Genes: eha:Ethha_2180 or eac:EAL2_c17920

3. Pantetheine-Phosphate Adenylyltransferase, EC 2.7.7.3
   ATP + Phosphopantetheine -> PPi + Dephospho-CoA  (cytosol)
   Genes: ruj:E5Z56_06185

4. Dephospho-Coa Kinase, EC 2.7.1.24
   ATP + Dephospho-CoA -> ADP + CoA + H+  (cytosol)
   Genes: amyc:CU254_22845 or eha:Ethha_2718

5. Dephospho-CoA nucleotidohydrolase, EC 3.6.1.9
   H2O + Dephospho-CoA <-> AMP + 2 H+ + Phosphopantetheine  (cytosol)
   Genes: adp:NCTC12871_00084

6. ATP:pantothenate 4'-phosphotransferase, EC 2.7.1.33
   N-Pantothenoylcysteine + ATP <-> (R)-4'-Phosphopantothenoyl-L-cysteine + ADP + H+  (cytosol)
   Genes: eha:Ethha_2180 or eac:EAL2_c17920

7. N-[(R)-4'-Phosphopantothenoyl]-L-cysteine carboxy-lyase, EC 4.1.1.36
   (R)-4'-Phosphopantothenoyl-L-cysteine + H+ -> CO2 + Phosphopantetheine  (cytosol)
   Genes: tsu:Tresu_2360 or taa:NMY3_01867

8. Acetolactate Synthase, EC 2.2.1.6
   2 Pyruvate + H+ -> ALCTT + CO2  (cytosol)
   Genes: rbp:B6259_01630 or rbp:B6259_01625 or esr:ES1_09860 or esr:ES1_09870 or ctyk:CTK_C16450

9. 2,3-Dihydroxy-3-Methylbutanoate:Nadp+ Oxidoreductase (Isomerizing), EC 1.1.1.86
   NADPH + H+ + ALCTT <-> NADP + 2,3-Dihydroxy-isovalerate  (cytosol)
   Genes: esr:ES1_09850

10. 2,3-Dihydroxy-3-methylbutanoate hydro-lyase, EC 4.2.1.9
   2,3-Dihydroxy-isovalerate -> H2O + 3-Methyl-2-oxobutanoate  (cytosol)
   Genes: ruj:E5Z56_03605 or sted:SPTER_03010

11. (R)-Pantoate:NADP+ 2-oxidoreductase, EC 1.1.1.169
   Pantoate + NADP <-> 2-Dehydropantoate + NADPH + H+  (cytosol)
   Genes: sdz:Asd1617_00381

12. ATP:pantothenate 4-phosphotransferase
   PAN [extracellular] + H2O [cytosol] + ATP [cytosol] -> ADP [cytosol] + Phosphate [cytosol] + H+ [cytosol] + PAN [cytosol]

13. ATP:pantothenate 4'-phosphotransferase, EC 2.7.1.33
   PAN + ATP <-> 4-phosphopantothenate + ADP + H+  (cytosol)
   Genes: eha:Ethha_2180 or eac:EAL2_c17920

14. (R)-4'-Phosphopantothenate:L-Cysteine Ligase, EC 6.3.2.5
   4-phosphopantothenate + CTP + L-Cysteine -> PPi + CMP + 2 H+ + (R)-4'-Phosphopantothenoyl-L-cysteine  (cytosol)
   Genes: tsu:Tresu_2360 or taa:NMY3_01867

Subsystem: Pantothenate and CoA biosynthesis